Pathway: Biosynthesis of cofactors - Methanosarcina mazei Tuc01
KEGG pathway mmaz01240
Organism: Methanosarcina mazei Tuc01 (Prokaryotes > Archaea > Methanobacteriota > Methanosarcina)
Derived from the reference map by orthology, which does not show that the pathway is active here.
Only part of this genome's gene assignments is listed here.
Class: Pathway map

## 2-Oxocarboxylic acid chain extension, 2-oxoglutarate => 2-oxoadipate => 2-oxopimelate => 2-oxosuberate (module M00608, complete in this genome)
1) 2-Oxoglutarate + Acetyl-CoA => (R)-2-Hydroxybutane-1,2,4-tricarboxylate. Acetyl-CoA + H2O + 2-Oxoglutarate <=> (R)-2-Hydroxybutane-1,2,4-tricarboxylate + CoA (R00271, EC 2.3.3.14). Catalysed by methanogen homocitrate synthase: MmTuc01_2834.
2) (R)-2-Hydroxybutane-1,2,4-tricarboxylate => (Z)-But-1-ene-1,2,4-tricarboxylate. (R)-2-Hydroxybutane-1,2,4-tricarboxylate <=> (Z)-But-1-ene-1,2,4-tricarboxylate + H2O (R03444, EC 4.2.1.114). Catalysed by methanogen homoaconitase large subunit: MmTuc01_0417; methanogen homoaconitase small subunit: MmTuc01_0660.
3) (Z)-But-1-ene-1,2,4-tricarboxylate => Homoisocitrate. Homoisocitrate <=> (Z)-But-1-ene-1,2,4-tricarboxylate + H2O (R04371, EC 4.2.1.114). Catalysed by methanogen homoaconitase large subunit: MmTuc01_0417; methanogen homoaconitase small subunit: MmTuc01_0660.
- Alternative to steps 2-3: (R)-2-Hydroxybutane-1,2,4-tricarboxylate <=> Homoisocitrate (R09720, EC 4.2.1.114). Catalysed by methanogen homoaconitase large subunit: MmTuc01_0417; methanogen homoaconitase small subunit: MmTuc01_0660.
4) Homoisocitrate => 2-Oxoadipate. Homoisocitrate + NAD+ <=> 2-Oxoadipate + CO2 + NADH + H+ (R01934, EC 1.1.1.87). Catalysed by methanogen homoisocitrate dehydrogenase: MmTuc01_0657.
5) 2-Oxoadipate + Acetyl-CoA => (R)-(Homo)2-citrate. 2-Oxoadipate + Acetyl-CoA + H2O <=> (R)-(Homo)2-citrate + CoA (R08331, EC 2.3.3.-). Catalysed by methanogen homocitrate synthase: MmTuc01_2834.
6) (R)-(Homo)2-citrate => cis-(Homo)2-aconitate. (R)-(Homo)2-citrate <=> cis-(Homo)2-aconitate + H2O (R10392, EC 4.2.1.114). Catalysed by methanogen homoaconitase large subunit: MmTuc01_0417; methanogen homoaconitase small subunit: MmTuc01_0660.
7) cis-(Homo)2-aconitate => (-)-threo-Iso(homo)2-citrate. cis-(Homo)2-aconitate + H2O <=> (-)-threo-Iso(homo)2-citrate (R10393, EC 4.2.1.114). Catalysed by methanogen homoaconitase large subunit: MmTuc01_0417; methanogen homoaconitase small subunit: MmTuc01_0660.
- Alternative to steps 6-7: (R)-(Homo)2-citrate <=> (-)-threo-Iso(homo)2-citrate (R10391, EC 4.2.1.114). Catalysed by methanogen homoaconitase large subunit: MmTuc01_0417; methanogen homoaconitase small subunit: MmTuc01_0660.
8) (-)-threo-Iso(homo)2-citrate => 2-Oxopimelate. (-)-threo-Iso(homo)2-citrate + NAD+ <=> 2-Oxopimelate + CO2 + NADH + H+ (R08214, EC 1.1.1.-). Catalysed by methanogen homoisocitrate dehydrogenase: MmTuc01_0657.
9) 2-Oxopimelate + Acetyl-CoA => (R)-(Homo)3-citrate. 2-Oxopimelate + Acetyl-CoA + H2O <=> (R)-(Homo)3-citrate + CoA (R08332, EC 2.3.3.-). Catalysed by methanogen homocitrate synthase: MmTuc01_2834.
10) (R)-(Homo)3-citrate => cis-(Homo)3-aconitate. (R)-(Homo)3-citrate <=> cis-(Homo)3-aconitate + H2O (R10395, EC 4.2.1.114). Catalysed by methanogen homoaconitase large subunit: MmTuc01_0417; methanogen homoaconitase small subunit: MmTuc01_0660.
11) cis-(Homo)3-aconitate => (-)-threo-Iso(homo)3-citrate. cis-(Homo)3-aconitate + H2O <=> (-)-threo-Iso(homo)3-citrate (R10396, EC 4.2.1.114). Catalysed by methanogen homoaconitase large subunit: MmTuc01_0417; methanogen homoaconitase small subunit: MmTuc01_0660.
- Alternative to steps 10-11: (R)-(Homo)3-citrate <=> (-)-threo-Iso(homo)3-citrate (R10394, EC 4.2.1.114). Catalysed by methanogen homoaconitase large subunit: MmTuc01_0417; methanogen homoaconitase small subunit: MmTuc01_0660.
12) (-)-threo-Iso(homo)3-citrate => 2-Oxosuberate. (-)-threo-Iso(homo)3-citrate + NAD+ <=> 2-Oxosuberate + CO2 + NADH + H+ (R08215, EC 1.1.1.-). Catalysed by methanogen homoisocitrate dehydrogenase: MmTuc01_0657.

## Pyrimidine ribonucleotide biosynthesis, UMP => UDP/UTP,CDP/CTP (module M00052, complete in this genome)
1) UMP <=> UDP. ATP + UMP <=> ADP + UDP (R00158, EC 2.7.4.22). Catalysed by uridylate kinase: MmTuc01_1680.
2) UDP <=> UTP. ATP + UDP <=> ADP + UTP (R00156, EC 2.7.4.6). Catalysed by nucleoside-diphosphate kinase: MmTuc01_2517.
3) UTP => CTP. ATP + UTP + Ammonia <=> ADP + Orthophosphate + CTP (R00571, EC 6.3.4.2). Catalysed by CTP synthase: MmTuc01_0126. Alternatively: ATP + UTP + L-Glutamine + H2O <=> ADP + Orthophosphate + CTP + L-Glutamate (R00573, EC 6.3.4.2). Catalysed by CTP synthase: MmTuc01_0126.
4) CTP <=> CDP. ATP + CDP <=> ADP + CTP (R00570, EC 2.7.4.6). Catalysed by nucleoside-diphosphate kinase: MmTuc01_2517.

## Molybdenum cofactor biosynthesis, GTP => molybdenum cofactor (module M00880, complete in this genome)
1) GTP => (8S)-3',8-Cyclo-7,8-dihydroguanosine 5'-triphosphate. GTP + S-Adenosyl-L-methionine + Reduced acceptor <=> (8S)-3',8-Cyclo-7,8-dihydroguanosine 5'-triphosphate + 5'-Deoxyadenosine + L-Methionine + Acceptor (R09394, EC 4.1.99.22). Catalysed by GTP 3',8-cyclase: MmTuc01_1451.
2) (8S)-3',8-Cyclo-7,8-dihydroguanosine 5'-triphosphate => Precursor Z. (8S)-3',8-Cyclo-7,8-dihydroguanosine 5'-triphosphate + H2O <=> Precursor Z + Diphosphate (R11372, EC 4.6.1.17). Catalysed by cyclic pyranopterin monophosphate synthase: MmTuc01_2256.
3) Precursor Z => Molybdopterin. Precursor Z + 2 Thiocarboxy-[sulfur-carrier protein] <=> Molybdopterin + 2 Sulfur-carrier protein (R09395, EC 2.8.1.12). Catalysed by molybdopterin synthase catalytic subunit: MmTuc01_2844.
4) Molybdopterin => Adenylated molybdopterin. ATP + Molybdopterin <=> Diphosphate + Adenylated molybdopterin (R09726, EC 2.7.7.75). Catalysed by molybdopterin adenylyltransferase: MmTuc01_1528.
5) Adenylated molybdopterin => Molybdoenzyme molybdenum cofactor. Adenylated molybdopterin + Molybdate <=> Molybdoenzyme molybdenum cofactor + AMP + H2O (R09735, EC 2.10.1.1). Catalysed by molybdopterin molybdotransferase: MmTuc01_0852, MmTuc01_1073.

## Adenine ribonucleotide biosynthesis, IMP => ADP,ATP (module M00049, complete in this genome)
1) IMP => N6-(1,2-Dicarboxyethyl)-AMP. GTP + IMP + L-Aspartate <=> GDP + Orthophosphate + N6-(1,2-Dicarboxyethyl)-AMP (R01135, EC 6.3.4.4). Catalysed by adenylosuccinate synthase: MmTuc01_0822.
2) N6-(1,2-Dicarboxyethyl)-AMP => AMP. N6-(1,2-Dicarboxyethyl)-AMP <=> Fumarate + AMP (R01083, EC 4.3.2.2). Catalysed by adenylosuccinate lyase: MmTuc01_0968.
3) AMP => ADP. ATP + AMP <=> 2 ADP (R00127, EC 2.7.4.3). Catalysed by adenylate kinase: MmTuc01_2200; adenylate kinase: MmTuc01_0638.
4) ADP => ATP. ATP + NDP <=> ADP + Nucleoside triphosphate (R00331, EC 2.7.4.6). Catalysed by nucleoside-diphosphate kinase: MmTuc01_2517.

## Heme biosynthesis, archaea, siroheme => heme (module M00847, complete in this genome)
1) Siroheme => 12,18-Didecarboxysiroheme. Siroheme <=> 12,18-Didecarboxysiroheme + 2 CO2 (R12000, EC 4.1.1.111). Catalysed by siroheme decarboxylase: MmTuc01_1817, MmTuc01_1818.
2) 12,18-Didecarboxysiroheme <=> Fe-coproporphyrin III (R12001). Catalysed by Fe-coproporphyrin III synthase: MmTuc01_0316.
3) Fe-coproporphyrin III => Heme. Fe-coproporphyrin III + 2 S-Adenosyl-L-methionine <=> Heme + 2 CO2 + 2 5'-Deoxyadenosine + 2 L-Methionine (R12002, EC 1.3.98.6). Catalysed by AdoMet-dependent heme synthase: MmTuc01_1811.

## Cobalamin biosynthesis, anaerobic, uroporphyrinogen III => sirohydrochlorin => cobyrinate a,c-diamide (module M00924, partly present)
1) Uroporphyrinogen III => Precorrin 2. 2 S-Adenosyl-L-methionine + Uroporphyrinogen III <=> 2 S-Adenosyl-L-homocysteine + Precorrin 2 (R03194, EC 2.1.1.107). Catalysed by uroporphyrin-III C-methyltransferase: MmTuc01_0314.
2) Precorrin 2 => Sirohydrochlorin. Precorrin 2 + NAD+ <=> Sirohydrochlorin + NADH + H+ (R03947, EC 1.3.1.76). Catalysed by precorrin-2 dehydrogenase: MmTuc01_1819.
3) Sirohydrochlorin => Cobalt-sirohydrochlorin. Sirohydrochlorin + Cobalt ion <=> Cobalt-sirohydrochlorin + 2 H+ (R05807, EC 4.99.1.3). Catalysed by sirohydrochlorin cobalto/nickelchelatase: MmTuc01_0537.
4) Cobalt-sirohydrochlorin => Cobalt-factor III. Cobalt-sirohydrochlorin + S-Adenosyl-L-methionine <=> Cobalt-factor III + S-Adenosyl-L-homocysteine (R05808, EC 2.1.1.151). Catalysed by precorrin-2/cobalt-factor-2 C20-methyltransferase: MmTuc01_1026.
5) Cobalt-factor III => Cobalt-precorrin 4. S-Adenosyl-L-methionine + Cobalt-factor III + Reduced acceptor <=> S-Adenosyl-L-homocysteine + Cobalt-precorrin 4 + Acceptor (R11580, EC 2.1.1.272). Catalysed by precorrin-3B C17-methyltransferase / cobalt-factor III methyltransferase: MmTuc01_1024.
6) Cobalt-precorrin 4 => Cobalt-precorrin 5A. Cobalt-precorrin 4 + S-Adenosyl-L-methionine <=> Cobalt-precorrin 5A + S-Adenosyl-L-homocysteine (R05810, EC 2.1.1.271). Catalysed by precorrin-4/cobalt-precorrin-4 C11-methyltransferase: MmTuc01_1025.
7) Cobalt-precorrin 5A => Cobalt-precorrin 5B. Reaction R07772.
8) Cobalt-precorrin 5B => Cobalt-precorrin 6. Cobalt-precorrin 5B + S-Adenosyl-L-methionine <=> Cobalt-precorrin 6 + S-Adenosyl-L-homocysteine (R07773, EC 2.1.1.195). Catalysed by cobalt-precorrin-5B (C1)-methyltransferase: MmTuc01_1757.
9) Cobalt-precorrin 6 => Cobalt-dihydro-precorrin 6. Reaction R05812.
10) Cobalt-dihydro-precorrin 6 => Cobalt-precorrin 7. Reaction R07774.
11) Cobalt-precorrin 7 => Cobalt-precorrin 8. Cobalt-precorrin 7 + S-Adenosyl-L-methionine <=> Cobalt-precorrin 8 + S-Adenosyl-L-homocysteine (R07775, EC 2.1.1.289). Catalysed by cobalt-precorrin-7 (C5)-methyltransferase: MmTuc01_1756.
12) Cobalt-precorrin 8 <=> Cobyrinate (R05814, EC 5.4.99.60). Catalysed by precorrin-8X/cobalt-precorrin-8 methylmutase: MmTuc01_1023.
13) Cobyrinate => Cob(II)yrinate a,c diamide. Cobyrinate + 2 L-Glutamine + 2 ATP + 2 H2O <=> Cob(II)yrinate a,c diamide + 2 L-Glutamate + 2 ADP + 2 Orthophosphate (R05815, EC 6.3.5.11). Catalysed by cobyrinic acid a,c-diamide synthase: MmTuc01_1452.

## Heme biosynthesis, plants and bacteria, glutamate => heme (module M00121, partly present)
1) L-Glutamate => L-Glutamyl-tRNA(Glu). tRNA(Glu) + L-Glutamate + ATP <=> L-Glutamyl-tRNA(Glu) + Diphosphate + AMP (R05578, EC 6.1.1.17). Catalysed by glutamyl-tRNA synthetase: MmTuc01_1828.
2) L-Glutamyl-tRNA(Glu) => (S)-4-Amino-5-oxopentanoate. L-Glutamyl-tRNA(Glu) + NADPH + H+ <=> (S)-4-Amino-5-oxopentanoate + tRNA(Glu) + NADP+ (R04109, EC 1.2.1.70). Catalysed by glutamyl-tRNA reductase: MmTuc01_1820.
3) (S)-4-Amino-5-oxopentanoate => 5-Aminolevulinate. 5-Aminolevulinate <=> (S)-4-Amino-5-oxopentanoate (R02272, EC 5.4.3.8). Catalysed by glutamate-1-semialdehyde 2,1-aminomutase: MmTuc01_1822.
4) 5-Aminolevulinate => Porphobilinogen. 2 5-Aminolevulinate <=> Porphobilinogen + 2 H2O (R00036, EC 4.2.1.24). Catalysed by porphobilinogen synthase: MmTuc01_1821.
5) Porphobilinogen => Hydroxymethylbilane. 4 Porphobilinogen + H2O <=> Hydroxymethylbilane + 4 Ammonia (R00084, EC 2.5.1.61). Catalysed by hydroxymethylbilane synthase: MmTuc01_1823.
6) Hydroxymethylbilane => Uroporphyrinogen III. Hydroxymethylbilane <=> Uroporphyrinogen III + H2O (R03165, EC 4.2.1.75). Catalysed by uroporphyrinogen-III synthase: MmTuc01_0315.
7) Uroporphyrinogen III => Coproporphyrinogen III. Reaction R03197.
8) Coproporphyrinogen III => Protoporphyrinogen IX. Reaction R03220 or R06895.
9) Protoporphyrinogen IX => Protoporphyrin. Protoporphyrinogen IX + 3 Quinone <=> Protoporphyrin + 3 Hydroquinone (R09489, EC 1.3.5.3). Catalysed by menaquinone-dependent protoporphyrinogen oxidase: MmTuc01_3236.
10) Protoporphyrin => Heme. Reaction R00310.

## Cobalamin biosynthesis, aerobic, uroporphyrinogen III => precorrin 2 => cobyrinate a,c-diamide (module M00925, partly present)
1) Uroporphyrinogen III => Precorrin 2. Reaction R03194 (MmTuc01_0314), as in step 1 of module M00924.
2) Precorrin 2 => Precorrin 3A. S-Adenosyl-L-methionine + Precorrin 2 <=> S-Adenosyl-L-homocysteine + Precorrin 3A + H+ (R03948, EC 2.1.1.130). Catalysed by precorrin-2/cobalt-factor-2 C20-methyltransferase: MmTuc01_1026.
3) Precorrin 3A => Precorrin 3B. Reaction R05217.
4) Precorrin 3B => Precorrin 4. S-Adenosyl-L-methionine + Precorrin 3B <=> S-Adenosyl-L-homocysteine + Precorrin 4 (R05180, EC 2.1.1.131). Catalysed by precorrin-3B C17-methyltransferase / cobalt-factor III methyltransferase: MmTuc01_1024.
5) Precorrin 4 => Precorrin 5. S-Adenosyl-L-methionine + Precorrin 4 <=> S-Adenosyl-L-homocysteine + Precorrin 5 (R05181, EC 2.1.1.133). Catalysed by precorrin-4/cobalt-precorrin-4 C11-methyltransferase: MmTuc01_1025.
6) Precorrin 5 => Precorrin 6X. Reaction R05219.
7) Precorrin 6X => Precorrin 6Y. Reaction R05150.
8) Precorrin 6Y => Precorrin 8X. Reaction R05149.
9) Precorrin 8X <=> Hydrogenobyrinate (R05177, EC 5.4.99.61). Catalysed by precorrin-8X/cobalt-precorrin-8 methylmutase: MmTuc01_1023.
10) Hydrogenobyrinate => Hydrogenobyrinate a,c diamide. Hydrogenobyrinate + 2 L-Glutamine + 2 ATP + 2 H2O <=> Hydrogenobyrinate a,c diamide + 2 Orthophosphate + 2 L-Glutamate + 2 ADP (R05224, EC 6.3.5.9). Catalysed by cobyrinic acid a,c-diamide synthase: MmTuc01_1452.
11) Hydrogenobyrinate a,c diamide => Cob(II)yrinate a,c diamide. Hydrogenobyrinate a,c diamide + Cobalt ion + ATP + H2O <=> Cob(II)yrinate a,c diamide + Orthophosphate + ADP + H+ (R05227, EC 6.6.1.2). Catalysed by cobaltochelatase CobN: MmTuc01_1669, MmTuc01_1672, MmTuc01_2077.

## De novo pyrimidine biosynthesis, glutamine (+ PRPP) => UMP (module M00051, partly present)
1) L-Glutamine => Carbamoyl phosphate. 2 ATP + L-Glutamine + HCO3- + H2O <=> 2 ADP + Orthophosphate + L-Glutamate + Carbamoyl phosphate (R00575, EC 6.3.5.5). Catalysed by carbamoyl-phosphate synthase large subunit: MmTuc01_0044; carbamoyl-phosphate synthase small subunit: MmTuc01_0045.
2) Carbamoyl phosphate => N-Carbamoyl-L-aspartate. Carbamoyl phosphate + L-Aspartate <=> Orthophosphate + N-Carbamoyl-L-aspartate (R01397, EC 2.1.3.2). Catalysed by aspartate carbamoyltransferase catalytic subunit: MmTuc01_1253.
3) N-Carbamoyl-L-aspartate => (S)-Dihydroorotate. (S)-Dihydroorotate + H2O <=> N-Carbamoyl-L-aspartate (R01993, EC 3.5.2.3). Catalysed by dihydroorotase: MmTuc01_2090.
4) (S)-Dihydroorotate => Orotate. (S)-Dihydroorotate + NAD+ <=> Orotate + H+ + NADH (R01869, EC 1.3.1.14). Catalysed by dihydroorotate dehydrogenase (NAD+) catalytic subunit: MmTuc01_1824.
5) Orotate + 5-Phospho-alpha-D-ribose 1-diphosphate => Orotidine 5'-phosphate. Orotidine 5'-phosphate + Diphosphate <=> Orotate + 5-Phospho-alpha-D-ribose 1-diphosphate (R01870, EC 2.4.2.10). Catalysed by orotate phosphoribosyltransferase: MmTuc01_0154.
6) Orotidine 5'-phosphate => UMP. Orotidine 5'-phosphate <=> UMP + CO2 (R00965, EC 4.1.1.23). Catalysed by orotidine-5'-phosphate decarboxylase: MmTuc01_2150.

## NAD biosynthesis, aspartate => quinolinate => NAD (module M00115, partly present)
1) L-Aspartate => Iminoaspartate. L-Aspartate + NAD+ <=> Iminoaspartate + NADH + H+ (R07410, EC 1.4.1.21). Catalysed by aspartate dehydrogenase: MmTuc01_2140. Alternatively: L-Aspartate + NADP+ <=> Iminoaspartate + NADPH + H+ (R07407, EC 1.4.1.21). Catalysed by aspartate dehydrogenase: MmTuc01_2140.
2) Iminoaspartate => Quinolinate. Quinolinate + 2 H2O + Orthophosphate <=> Iminoaspartate + Glycerone phosphate (R04292, EC 2.5.1.72). Catalysed by quinolinate synthase: MmTuc01_2142.
3) Quinolinate => Nicotinate D-ribonucleotide. Nicotinate D-ribonucleotide + Diphosphate + CO2 <=> Quinolinate + 5-Phospho-alpha-D-ribose 1-diphosphate (R03348, EC 2.4.2.19). Catalysed by nicotinate-nucleotide pyrophosphorylase (carboxylating): MmTuc01_1642, MmTuc01_2137.
4) Nicotinate D-ribonucleotide => Deamino-NAD+. Reaction R03005.
5) Deamino-NAD+ => NAD+. ATP + Deamino-NAD+ + Ammonia <=> AMP + Diphosphate + NAD+ (R00189, EC 6.3.1.5). Catalysed by NAD+ synthase: MmTuc01_0458, MmTuc01_0622.

## F420 biosynthesis, archaea (module M00378, partly present)
1) 5-Amino-6-(1-D-ribitylamino)uracil => 5-Amino-5-(4-hydroxybenzyl)-6-(D-ribitylimino)-5,6-dihydrouracil. 5-Amino-6-(1-D-ribitylamino)uracil + L-Tyrosine + S-Adenosyl-L-methionine <=> 5-Amino-5-(4-hydroxybenzyl)-6-(D-ribitylimino)-5,6-dihydrouracil + Iminoglycine + L-Methionine + 5'-Deoxyadenosine (R12161, EC 2.5.1.147). Catalysed by 5-amino-6-(D-ribitylamino)uracil---L-tyrosine 4-hydroxyphenyl transferase: MmTuc01_2546.
2) 5-Amino-5-(4-hydroxybenzyl)-6-(D-ribitylimino)-5,6-dihydrouracil => 7,8-Didemethyl-8-hydroxy-5-deazariboflavin. Reaction R12162.
3) New starting compound: (2S)-2-Phospholactate => (2S)-Lactyl-2-diphospho-5'-guanosine. (2S)-2-Phospholactate + GTP <=> (2S)-Lactyl-2-diphospho-5'-guanosine + Diphosphate (R09397, EC 2.7.7.68). Catalysed by 2-phospho-L-lactate/phosphoenolpyruvate guanylyltransferase: MmTuc01_2547.
4) (2S)-Lactyl-2-diphospho-5'-guanosine + 7,8-Didemethyl-8-hydroxy-5-deazariboflavin => Coenzyme F420-0. 7,8-Didemethyl-8-hydroxy-5-deazariboflavin + (2S)-Lactyl-2-diphospho-5'-guanosine <=> Coenzyme F420-0 + GMP (R09398, EC 2.7.8.28). Catalysed by LPPG:FO 2-phospho-L-lactate transferase: MmTuc01_1948.
5) Coenzyme F420-0 => Coenzyme F420-1. Coenzyme F420-0 + GTP + L-Glutamate <=> Coenzyme F420-1 + GDP + Orthophosphate (R09399, EC 6.3.2.31). Catalysed by coenzyme F420-0:L-glutamate ligase / coenzyme F420-1:gamma-L-glutamate ligase: MmTuc01_1480.
6) Coenzyme F420-1 => Coenzyme F420. Coenzyme F420-1 + GTP + L-Glutamate <=> Coenzyme F420 + GDP + Orthophosphate (R09400, EC 6.3.2.34). Catalysed by coenzyme F420-0:L-glutamate ligase / coenzyme F420-1:gamma-L-glutamate ligase: MmTuc01_1480.

## Cobalamin biosynthesis, cobyrinate a,c-diamide => cobalamin (module M00122, partly present)
1) Cob(II)yrinate a,c diamide => Adenosyl cobyrinate a,c diamide. 2 ATP + 2 Cob(II)yrinate a,c diamide + [Reduced NADPH---hemoprotein reductase] <=> 2 Triphosphate + 2 Adenosyl cobyrinate a,c diamide + [Oxidized NADPH---hemoprotein reductase] (R12184, EC 2.5.1.17). Catalysed by cob(I)alamin adenosyltransferase: MmTuc01_3233.
2) Adenosyl cobyrinate a,c diamide => Adenosyl cobyrinate hexaamide. Adenosyl cobyrinate a,c diamide + 4 L-Glutamine + 4 ATP + 4 H2O <=> Adenosyl cobyrinate hexaamide + 4 L-Glutamate + 4 Orthophosphate + 4 ADP (R05225, EC 6.3.5.10). Catalysed by adenosylcobyric acid synthase: MmTuc01_0102.
3) Adenosyl cobyrinate hexaamide => Adenosyl cobinamide. ATP + Adenosyl cobyrinate hexaamide + (R)-1-Aminopropan-2-ol <=> ADP + Orthophosphate + Adenosyl cobinamide (R07302, EC 6.3.1.10). Catalysed by adenosylcobinamide-phosphate synthase: MmTuc01_2126.
4) Adenosyl cobinamide => Adenosyl cobinamide phosphate. Reaction R05221 or R06558.
- Alternative to steps 3-4: Adenosyl cobyrinate hexaamide => Adenosyl cobinamide phosphate. Adenosyl cobyrinate hexaamide + D-1-Aminopropan-2-ol O-phosphate + ATP <=> Adenosyl cobinamide phosphate + ADP + Orthophosphate (R06529, EC 6.3.1.10). Catalysed by adenosylcobinamide-phosphate synthase: MmTuc01_2126.
5) Adenosyl cobinamide phosphate => Adenosine-GDP-cobinamide. Reaction R05222.
6) New starting compound: Dimethylbenzimidazole => N1-(5-Phospho-alpha-D-ribosyl)-5,6-dimethylbenzimidazole. Reaction R04148.
7) N1-(5-Phospho-alpha-D-ribosyl)-5,6-dimethylbenzimidazole => alpha-Ribazole. Reaction R04594.
8) Adenosine-GDP-cobinamide + alpha-Ribazole => Cobamide coenzyme. Cobamide coenzyme + GMP <=> Adenosine-GDP-cobinamide + alpha-Ribazole (R05223, EC 2.7.8.26). Catalysed by adenosylcobinamide-GDP ribazoletransferase: MmTuc01_2124.

## Riboflavin biosynthesis, fungi, GTP => riboflavin/FMN/FAD (module M00911, partly present)
1) GTP => 2,5-Diamino-6-(5-phospho-D-ribosylamino)pyrimidin-4(3H)-one. Reaction R00425.
2) 2,5-Diamino-6-(5-phospho-D-ribosylamino)pyrimidin-4(3H)-one => 2,5-Diamino-6-(5-phospho-D-ribitylamino)pyrimidin-4(3H)-one. 2,5-Diamino-6-(5-phospho-D-ribosylamino)pyrimidin-4(3H)-one + NADH + H+ <=> 2,5-Diamino-6-(5-phospho-D-ribitylamino)pyrimidin-4(3H)-one + NAD+ (R09375, EC 1.1.1.302). Catalysed by 2,5-diamino-6-(ribosylamino)-4(3H)-pyrimidinone 5'-phosphate reductase: MmTuc01_1089. Alternatively: 2,5-Diamino-6-(5-phospho-D-ribosylamino)pyrimidin-4(3H)-one + NADPH + H+ <=> 2,5-Diamino-6-(5-phospho-D-ribitylamino)pyrimidin-4(3H)-one + NADP+ (R09376, EC 1.1.1.302). Catalysed by 2,5-diamino-6-(ribosylamino)-4(3H)-pyrimidinone 5'-phosphate reductase: MmTuc01_1089.
3) 2,5-Diamino-6-(5-phospho-D-ribitylamino)pyrimidin-4(3H)-one => 5-Amino-6-(5'-phospho-D-ribitylamino)uracil. Reaction R09377.
4) 5-Amino-6-(5'-phospho-D-ribitylamino)uracil => 5-Amino-6-(1-D-ribitylamino)uracil. Reaction R07280.
5) New starting compound: D-Ribulose 5-phosphate => L-3,4-Dihydroxybutan-2-one 4-phosphate. D-Ribulose 5-phosphate <=> L-3,4-Dihydroxybutan-2-one 4-phosphate + Formate (R07281, EC 4.1.99.12). Catalysed by 3,4-dihydroxy 2-butanone 4-phosphate synthase: MmTuc01_1792.
6) 5-Amino-6-(1-D-ribitylamino)uracil + L-3,4-Dihydroxybutan-2-one 4-phosphate => 6,7-Dimethyl-8-(D-ribityl)lumazine. 5-Amino-6-(1-D-ribitylamino)uracil + L-3,4-Dihydroxybutan-2-one 4-phosphate <=> 6,7-Dimethyl-8-(D-ribityl)lumazine + 2 H2O + Orthophosphate (R04457, EC 2.5.1.78). Catalysed by 6,7-dimethyl-8-ribityllumazine synthase: MmTuc01_0251.
7) 6,7-Dimethyl-8-(D-ribityl)lumazine => Riboflavin. 2 6,7-Dimethyl-8-(D-ribityl)lumazine <=> Riboflavin + 5-Amino-6-(1-D-ribitylamino)uracil (R00066, EC 2.5.1.9). Catalysed by riboflavin synthase: MmTuc01_0252.
8) Riboflavin => FMN. Reaction R00549.
9) FMN => FAD. Reaction R00161.

## Coenzyme A biosynthesis, archaea, 2-oxoisovalerate => 4-phosphopantoate => CoA (module M00914, partly present)
1) 3-Methyl-2-oxobutanoic acid => 2-Dehydropantoate. Reaction R01226.
2) 2-Dehydropantoate => (R)-Pantoate. Reaction R02472.
3) (R)-Pantoate => (R)-4-Phosphopantoate. ATP + (R)-Pantoate <=> ADP + (R)-4-Phosphopantoate (R09378, EC 2.7.1.169). Catalysed by pantoate kinase: MmTuc01_2339.
4) (R)-4-Phosphopantoate => D-4'-Phosphopantothenate. ATP + (R)-4-Phosphopantoate + beta-Alanine <=> AMP + Diphosphate + D-4'-Phosphopantothenate (R09379, EC 6.3.2.36). Catalysed by 4-phosphopantoate---beta-alanine ligase: MmTuc01_2337.
5) D-4'-Phosphopantothenate => (R)-4'-Phosphopantothenoyl-L-cysteine. CTP + D-4'-Phosphopantothenate + L-Cysteine <=> CMP + Diphosphate + (R)-4'-Phosphopantothenoyl-L-cysteine (R04231, EC 6.3.2.5). Catalysed by phosphopantothenoylcysteine decarboxylase / phosphopantothenate---cysteine ligase: MmTuc01_2340.
6) (R)-4'-Phosphopantothenoyl-L-cysteine => Pantetheine 4'-phosphate. (R)-4'-Phosphopantothenoyl-L-cysteine <=> Pantetheine 4'-phosphate + CO2 (R03269, EC 4.1.1.36). Catalysed by phosphopantothenoylcysteine decarboxylase / phosphopantothenate---cysteine ligase: MmTuc01_2340.
7) Pantetheine 4'-phosphate => Dephospho-CoA. ATP + Pantetheine 4'-phosphate <=> Diphosphate + Dephospho-CoA (R03035, EC 2.7.7.3). Catalysed by pantetheine-phosphate adenylyltransferase: MmTuc01_0471.
8) Dephospho-CoA => CoA. GTP + Dephospho-CoA <=> GDP + CoA (R12608, EC 2.7.1.237). Catalysed by GTP-dependent dephospho-CoA kinase: MmTuc01_0605.

## Methanofuran biosynthesis (module M00935, partly present)
1) D-Glyceraldehyde 3-phosphate => (5-Formylfuran-3-yl)methyl phosphate. (5-Formylfuran-3-yl)methyl phosphate + Orthophosphate + 2 H2O <=> 2 D-Glyceraldehyde 3-phosphate (R10935, EC 4.2.3.153). Catalysed by (5-formylfuran-3-yl)methyl phosphate synthase: MmTuc01_1154.
2) (5-Formylfuran-3-yl)methyl phosphate => [5-(Aminomethyl)furan-3-yl]methyl phosphate. (5-Formylfuran-3-yl)methyl phosphate + L-Alanine <=> [5-(Aminomethyl)furan-3-yl]methyl phosphate + Pyruvate (R11038, EC 2.6.1.108). Catalysed by (5-formylfuran-3-yl)methyl phosphate transaminase: MmTuc01_1875.
3) [5-(Aminomethyl)furan-3-yl]methyl phosphate => [5-(Aminomethyl)furan-3-yl]methyl diphosphate. Reaction R11039.
4) New starting compound: L-Tyrosine => Tyramine. L-Tyrosine <=> Tyramine + CO2 (R00736, EC 4.1.1.25). Catalysed by tyrosine decarboxylase / aspartate 1-decarboxylase: MmTuc01_1364.
5) Tyramine => gamma-Glutamyltyramine. ATP + Tyramine + L-Glutamate <=> ADP + Orthophosphate + gamma-Glutamyltyramine (R10902, EC 6.3.4.24). Catalysed by tyramine---L-glutamate ligase: MmTuc01_2559.
6) [5-(Aminomethyl)furan-3-yl]methyl diphosphate + gamma-Glutamyltyramine => (4-{4-[2-(gamma-L-Glutamylamino)ethyl]phenoxymethyl}furan-2-yl)methanamine. [5-(Aminomethyl)furan-3-yl]methyl diphosphate + gamma-Glutamyltyramine <=> (4-{4-[2-(gamma-L-Glutamylamino)ethyl]phenoxymethyl}furan-2-yl)methanamine + Diphosphate (R11040, EC 2.5.1.131). Catalysed by (4-(4-[2-(gamma-L-glutamylamino)ethyl]phenoxymethyl)furan-2-yl)methanamine synthase: MmTuc01_2560.

## Thiamine biosynthesis, archaea, AIR (+ NAD+) => TMP/TPP (module M00896, partly present)
1) Glycine + NAD+ => ADP-5-ethyl-4-methylthiazole-2-carboxylate. NAD+ + Glycine + Hydrogen sulfide <=> Nicotinamide + ADP-5-ethyl-4-methylthiazole-2-carboxylate + 3 H2O (R12026, EC 2.4.2.59). Catalysed by sulfide-dependent adenosine diphosphate thiazole synthase: MmTuc01_0227.
2) ADP-5-ethyl-4-methylthiazole-2-carboxylate => 2-(2-Carboxy-4-methylthiazol-5-yl)ethyl phosphate. Reaction R10711.
3) New starting compound: Aminoimidazole ribotide => 4-Amino-2-methyl-5-(phosphooxymethyl)pyrimidine. Aminoimidazole ribotide + S-Adenosyl-L-methionine <=> 4-Amino-2-methyl-5-(phosphooxymethyl)pyrimidine + 5'-Deoxyadenosine + L-Methionine + Formate + CO (R03472, EC 4.1.99.17). Catalysed by phosphomethylpyrimidine synthase: MmTuc01_0192, MmTuc01_1050.
4) 4-Amino-2-methyl-5-(phosphooxymethyl)pyrimidine => 4-Amino-5-hydroxymethyl-2-methylpyrimidine diphosphate. ATP + 4-Amino-2-methyl-5-(phosphooxymethyl)pyrimidine <=> ADP + 4-Amino-5-hydroxymethyl-2-methylpyrimidine diphosphate (R04509, EC 2.7.4.7). Catalysed by hydroxymethylpyrimidine kinase / phosphomethylpyrimidine kinase / thiamine-phosphate diphosphorylase: MmTuc01_0345.
5) 4-Amino-5-hydroxymethyl-2-methylpyrimidine diphosphate + 2-(2-Carboxy-4-methylthiazol-5-yl)ethyl phosphate => Thiamin monophosphate. 4-Amino-5-hydroxymethyl-2-methylpyrimidine diphosphate + 2-(2-Carboxy-4-methylthiazol-5-yl)ethyl phosphate <=> Thiamin monophosphate + Diphosphate + CO2 (R10712, EC 2.5.1.3). Catalysed by thiamine-phosphate pyrophosphorylase: MmTuc01_3337; hydroxymethylpyrimidine kinase / phosphomethylpyrimidine kinase / thiamine-phosphate diphosphorylase: MmTuc01_0345.
6) Thiamin monophosphate => Thiamin diphosphate. Reaction R00617.

## C1-unit interconversion, prokaryotes (module M00140, partly present)
1) Tetrahydrofolate => 5,10-Methylenetetrahydrofolate. 5,10-Methylenetetrahydrofolate + Glycine + H2O <=> Tetrahydrofolate + L-Serine (R00945, EC 2.1.2.1). Catalysed by glycine hydroxymethyltransferase: MmTuc01_0454.
2) 5,10-Methylenetetrahydrofolate <=> 5,10-Methenyltetrahydrofolate. 5,10-Methylenetetrahydrofolate + NADP+ <=> 5,10-Methenyltetrahydrofolate + NADPH (R01220, EC 1.5.1.5). Catalysed by methylenetetrahydrofolate dehydrogenase (NADP+) / methenyltetrahydrofolate cyclohydrolase: MmTuc01_0453.
3) 5,10-Methenyltetrahydrofolate <=> 10-Formyltetrahydrofolate. 5,10-Methenyltetrahydrofolate + H2O <=> 10-Formyltetrahydrofolate + H+ (R01655, EC 3.5.4.9). Catalysed by methylenetetrahydrofolate dehydrogenase (NADP+) / methenyltetrahydrofolate cyclohydrolase: MmTuc01_0453.
4) 10-Formyltetrahydrofolate => Tetrahydrofolate. Reaction R00943.

## Coenzyme F430 biosynthesis, sirohydrochlorin => coenzyme F430 (module M00836, partly present)
1) Sirohydrochlorin => Nickel-sirohydrochlorin. Sirohydrochlorin + Nickel(2+) <=> Nickel-sirohydrochlorin + 2 H+ (R11626, EC 4.99.1.11). Catalysed by sirohydrochlorin cobalto/nickelchelatase: MmTuc01_0537.
2) Nickel-sirohydrochlorin => Nickel-sirohydrochlorin a,c-diamide. Reaction R11627.
3) Nickel-sirohydrochlorin a,c-diamide => 15,17(3)-Seco-F430-17(3)-acid. ATP + Nickel-sirohydrochlorin a,c-diamide + 3 Reduced acceptor + H2O <=> ADP + Orthophosphate + 15,17(3)-Seco-F430-17(3)-acid + 3 Acceptor (R11628, EC 6.3.3.7). Catalysed by Ni-sirohydrochlorin a,c-diamide reductive cyclase subunit CfbC: MmTuc01_0532; Ni-sirohydrochlorin a,c-diamide reductive cyclase subunit CfbD: MmTuc01_0533.
4) 15,17(3)-Seco-F430-17(3)-acid => Coenzyme F430. Reaction R11629.

## Further reactions
- 3-Ketoglutaryl-[acp] methyl ester => 3-Hydroxyglutaryl-[acp] methyl ester. 3-Ketoglutaryl-[acp] methyl ester + NADPH + H+ <=> 3-Hydroxyglutaryl-[acp] methyl ester + NADP+ (R10116, EC 1.1.1.100). Catalysed by 3-oxoacyl-[acyl-carrier protein] reductase: MmTuc01_3326.
- 3-Ketopimeloyl-[acp] methyl ester => 3-Hydroxypimeloyl-[acp] methyl ester. 3-Ketopimeloyl-[acp] methyl ester + NADPH + H+ <=> 3-Hydroxypimeloyl-[acp] methyl ester + NADP+ (R10120, EC 1.1.1.100). Catalysed by 3-oxoacyl-[acyl-carrier protein] reductase: MmTuc01_3326.
- Adenylyl-[sulfur-carrier protein] => Thiocarboxy-[sulfur-carrier protein]. [Enzyme]-S-sulfanylcysteine + Adenylyl-[sulfur-carrier protein] + Reduced acceptor <=> AMP + Thiocarboxy-[sulfur-carrier protein] + [Enzyme]-cysteine + Acceptor (R07461, EC 2.8.1.4). Catalysed by tRNA uracil 4-sulfurtransferase: MmTuc01_2567.
- 4-Hydroxy-3-polyprenylbenzoate => 2-Polyprenylphenol. 2-Polyprenylphenol + CO2 <=> 4-Hydroxy-3-polyprenylbenzoate (R04985, EC 4.1.1.98). Catalysed by flavin prenyltransferase: MmTuc01_1945.
- L-Formylkynurenine => L-Kynurenine. L-Formylkynurenine + H2O <=> Formate + L-Kynurenine (R01959, EC 3.5.1.9). Catalysed by arylformamidase: MmTuc01_2886.
- D-Mannose 1-phosphate => GDP-mannose. GTP + D-Mannose 1-phosphate <=> Diphosphate + GDP-mannose (R00885, EC 2.7.7.13). Catalysed by mannose-1-phosphate guanylyltransferase: MmTuc01_0384.
- D-Glucose 1-phosphate => UDP-glucose. UTP + D-Glucose 1-phosphate <=> Diphosphate + UDP-glucose (R00289, EC 2.7.7.9). Catalysed by UTP--glucose-1-phosphate uridylyltransferase: MmTuc01_1179.
- UDP-glucose => UDP-glucuronate. UDP-glucose + H2O + 2 NAD+ <=> UDP-glucuronate + 2 NADH + 2 H+ (R00286, EC 1.1.1.22). Catalysed by UDPglucose 6-dehydrogenase: MmTuc01_1178.
- 2-Oxo-3-hydroxy-4-phosphobutanoate <=> O-Phospho-4-hydroxy-L-threonine. O-Phospho-4-hydroxy-L-threonine + 2-Oxoglutarate <=> 2-Oxo-3-hydroxy-4-phosphobutanoate + L-Glutamate (R05085, EC 2.6.1.52). Catalysed by phosphoserine aminotransferase: MmTuc01_2985.
- L-Valine <=> 3-Methyl-2-oxobutanoic acid. L-Valine + 2-Oxoglutarate <=> 3-Methyl-2-oxobutanoic acid + L-Glutamate (R01214, EC 2.6.1.42). Catalysed by branched-chain amino acid aminotransferase: MmTuc01_1072.
- L-Aspartate => beta-Alanine. L-Aspartate <=> beta-Alanine + CO2 (R00489, EC 4.1.1.11). Catalysed by tyrosine decarboxylase / aspartate 1-decarboxylase: MmTuc01_1364.
- D-Ribose 5-phosphate + D-Glyceraldehyde 3-phosphate + L-Glutamine => Pyridoxal phosphate. D-Ribose 5-phosphate + D-Glyceraldehyde 3-phosphate + L-Glutamine <=> Pyridoxal phosphate + L-Glutamate + 3 H2O + Orthophosphate (R10089, EC 4.3.3.6). Catalysed by pyridoxal 5'-phosphate synthase pdxS subunit: MmTuc01_2491; pyridoxal 5'-phosphate synthase pdxT subunit: MmTuc01_2492.
- 2,3-Dimethyl-5-phytylquinol <=> gamma-Tocopherol (R07502, EC 5.5.1.24). Catalysed by tocopherol cyclase: MmTuc01_0540.
- 2-Methyl-6-phytylquinol <=> delta-Tocopherol (R07503, EC 5.5.1.24). Catalysed by tocopherol cyclase: MmTuc01_0540.
- Phylloquinone => Phylloquinol. Phylloquinone + NADH + H+ <=> Phylloquinol + NAD+ (R03816, EC 1.6.5.2). Catalysed by NAD(P)H dehydrogenase (quinone): MmTuc01_1646; NAD(P)H dehydrogenase (quinone): MmTuc01_2281.
- 7,8-Dihydroneopterin 3'-triphosphate => 6-Pyruvoyltetrahydropterin. 7,8-Dihydroneopterin 3'-triphosphate <=> 6-Pyruvoyltetrahydropterin + Triphosphate (R04286, EC 4.2.3.12). Catalysed by 6-pyruvoyltetrahydropterin/6-carboxytetrahydropterin synthase: MmTuc01_0778.
- 4-Methyl-5-(2-phosphooxyethyl)thiazole + 4-Amino-5-hydroxymethyl-2-methylpyrimidine diphosphate => Thiamin monophosphate. 4-Amino-5-hydroxymethyl-2-methylpyrimidine diphosphate + 4-Methyl-5-(2-phosphooxyethyl)thiazole <=> Diphosphate + Thiamin monophosphate (R03223, EC 2.5.1.3). Catalysed by thiamine-phosphate pyrophosphorylase: MmTuc01_3337; hydroxymethylpyrimidine kinase / phosphomethylpyrimidine kinase / thiamine-phosphate diphosphorylase: MmTuc01_0345.
- Menaquinone => Menaquinol. Menaquinone + H+ + NADH <=> Menaquinol + NAD+ (R02964, EC 1.6.5.2). Catalysed by NAD(P)H dehydrogenase (quinone): MmTuc01_1646; NAD(P)H dehydrogenase (quinone): MmTuc01_2281.
- NAD+ => NADP+. ATP + NAD+ <=> ADP + NADP+ (R00104, EC 2.7.1.23). Catalysed by NAD+ kinase: MmTuc01_2833.
- 6-Hydroxymethyl-7,8-dihydropterin diphosphate => N-[(7,8-Dihydropterin-6-yl)methyl]-4-(beta-D-ribofuranosyl)aniline 5'-phosphate. 6-Hydroxymethyl-7,8-dihydropterin diphosphate + 4-(beta-D-Ribofuranosyl)aniline 5'-phosphate <=> N-[(7,8-Dihydropterin-6-yl)methyl]-4-(beta-D-ribofuranosyl)aniline 5'-phosphate + Diphosphate (R10339, EC 2.5.1.105). Catalysed by 7,8-dihydropterin-6-yl-methyl-4-(beta-D-ribofuranosyl)aminobenzene 5'-phosphate synthase: MmTuc01_1124, MmTuc01_2875.
- 4-Amino-5-hydroxymethyl-2-methylpyrimidine => 4-Amino-2-methyl-5-(phosphooxymethyl)pyrimidine. ATP + 4-Amino-5-hydroxymethyl-2-methylpyrimidine <=> ADP + 4-Amino-2-methyl-5-(phosphooxymethyl)pyrimidine (R03471, EC 2.7.1.49). Catalysed by hydroxymethylpyrimidine kinase / phosphomethylpyrimidine kinase / thiamine-phosphate diphosphorylase: MmTuc01_0345.
- 5-(2-Hydroxyethyl)-4-methylthiazole => 4-Methyl-5-(2-phosphooxyethyl)thiazole. ATP + 5-(2-Hydroxyethyl)-4-methylthiazole <=> ADP + 4-Methyl-5-(2-phosphooxyethyl)thiazole (R04448, EC 2.7.1.50). Catalysed by hydroxyethylthiazole kinase: MmTuc01_3336.
- L-Methionine => S-Adenosyl-L-methionine. Orthophosphate + Diphosphate + S-Adenosyl-L-methionine <=> ATP + L-Methionine + H2O (R00177, EC 2.5.1.6). Catalysed by S-adenosylmethionine synthetase: MmTuc01_1557, MmTuc01_2145.
- Nicotinate => Nicotinate D-ribonucleotide. Nicotinate D-ribonucleotide + Diphosphate + ADP + Orthophosphate <=> Nicotinate + 5-Phospho-alpha-D-ribose 1-diphosphate + ATP + H2O + H+ (R01724, EC 6.3.4.21). Catalysed by nicotinate phosphoribosyltransferase: MmTuc01_3172.
- Cob(I)alamin => Cobamide coenzyme. ATP + Cob(I)alamin <=> Triphosphate + Cobamide coenzyme (R01492, EC 2.5.1.17). Catalysed by cob(I)alamin adenosyltransferase: MmTuc01_3233.
- 5,6,7,8-Tetrahydromethanopterin => Tetrahydrosarcinapterin. ATP + 5,6,7,8-Tetrahydromethanopterin + L-Glutamate <=> ADP + Orthophosphate + Tetrahydrosarcinapterin (R09594, EC 6.3.2.33). Catalysed by tetrahydromethanopterin:alpha-L-glutamate ligase: MmTuc01_0117.
- L-Cysteine => [Enzyme]-S-sulfanylcysteine. [Enzyme]-cysteine + L-Cysteine <=> [Enzyme]-S-sulfanylcysteine + L-Alanine (R07460, EC 2.8.1.7). Catalysed by cysteine desulfurase: MmTuc01_0115, MmTuc01_2037.
- 7,8-Dihydromethanopterin => 5,6,7,8-Tetrahydromethanopterin. 5,6,7,8-Tetrahydromethanopterin + Acceptor <=> 7,8-Dihydromethanopterin + Reduced acceptor (R10802, EC 1.5.99.15). Catalysed by dihydromethanopterin reductase (acceptor): MmTuc01_1929.

## Modules complete in this genome
- Adenine ribonucleotide biosynthesis, IMP => ADP,ATP (M00049)
- Pyrimidine ribonucleotide biosynthesis, UMP => UDP/UTP,CDP/CTP (M00052)
- 2-Oxocarboxylic acid chain extension, 2-oxoglutarate => 2-oxoadipate => 2-oxopimelate => 2-oxosuberate (M00608)
- Heme biosynthesis, archaea, siroheme => heme (M00847)
- Molybdenum cofactor biosynthesis, GTP => molybdenum cofactor (M00880)
- Pyridoxal phosphate biosynthesis, R5P + glyceraldehyde-3P + glutamine => pyridoxal-P (M00916)
